Metabolic pathways - Aspergillus puulaauensis (part 2 of 10)
KEGG pathway apuu01100
Organism: Aspergillus puulaauensis (Eukaryotes > Fungi > Ascomycetes > Eurotiomycetes)
The steps and any description are KEGG's general ones. This genome's genes are matched to them by orthology.

[Histidine biosynthesis, PRPP => histidine (module M00026, complete in this genome)]
7) 3-(Imidazol-4-yl)-2-oxopropyl phosphate <=> L-Histidinol phosphate. L-Histidinol phosphate + 2-Oxoglutarate <=> 3-(Imidazol-4-yl)-2-oxopropyl phosphate + L-Glutamate (R03243, EC 2.6.1.9). Catalysed by histidinol-phosphate aminotransferase: HIS5 (APUU_11261A).
8) L-Histidinol phosphate <=> L-Histidinol. L-Histidinol phosphate + H2O <=> L-Histidinol + Orthophosphate (R03013, EC 3.1.3.15). Catalysed by histidinol-phosphatase (PHP family): HIS2 (APUU_80711S).
9) L-Histidinol <=> L-Histidinal. L-Histidinol + NAD+ <=> L-Histidinal + NADH + H+ (R03012, EC 1.1.1.23). Catalysed by phosphoribosyl-ATP pyrophosphohydrolase / phosphoribosyl-AMP cyclohydrolase / histidinol dehydrogenase: HIS4.
10) L-Histidinal <=> L-Histidine. L-Histidinal + H2O + NAD+ <=> L-Histidine + NADH + H+ (R01163, EC 1.1.1.23). Catalysed by phosphoribosyl-ATP pyrophosphohydrolase / phosphoribosyl-AMP cyclohydrolase / histidinol dehydrogenase: HIS4.

[Lysine biosynthesis, AAA pathway, 2-oxoglutarate => 2-aminoadipate => lysine (module M00030, complete in this genome)]
1) 2-Oxoglutarate + Acetyl-CoA <=> (R)-2-Hydroxybutane-1,2,4-tricarboxylate. Acetyl-CoA + H2O + 2-Oxoglutarate <=> (R)-2-Hydroxybutane-1,2,4-tricarboxylate + CoA (R00271, EC 2.3.3.14). Catalysed by homocitrate synthase: LYS1_1 (APUU_21064S).
2) (R)-2-Hydroxybutane-1,2,4-tricarboxylate <=> (Z)-But-1-ene-1,2,4-tricarboxylate. (R)-2-Hydroxybutane-1,2,4-tricarboxylate <=> (Z)-But-1-ene-1,2,4-tricarboxylate + H2O (R03444, EC 4.2.1.-). Catalysed by homoaconitase: ACO2 (APUU_40479A).
3) (Z)-But-1-ene-1,2,4-tricarboxylate <=> Homoisocitrate. Homoisocitrate <=> (Z)-But-1-ene-1,2,4-tricarboxylate + H2O (R04371, EC 4.2.1.36). Catalysed by homoaconitate hydratase: LYS4 (APUU_10764A).
4) Homoisocitrate <=> 2-Oxoadipate. Homoisocitrate + NAD+ <=> 2-Oxoadipate + CO2 + NADH + H+ (R01934, EC 1.1.1.87). Catalysed by homoisocitrate dehydrogenase: LYS12 (APUU_41359S).
5) 2-Oxoadipate <=> L-2-Aminoadipate. L-2-Aminoadipate + 2-Oxoglutarate <=> 2-Oxoadipate + L-Glutamate (R01939, EC 2.6.1.39). Catalysed by aromatic amino acid aminotransferase I / 2-aminoadipate transaminase: ARO8_2 (APUU_51301A).
6) L-2-Aminoadipate <=> L-2-Aminoadipate adenylate. L-2-Aminoadipate + ATP <=> L-2-Aminoadipate adenylate + Diphosphate (R03098, EC 1.2.1.95). Catalysed by L-2-aminoadipate reductase: LYS2 (APUU_40975S).
7) L-2-Aminoadipate adenylate <=> alpha-Aminoadipoyl-S-acyl enzyme. L-2-Aminoadipate adenylate + Holo-Lys2 <=> alpha-Aminoadipoyl-S-acyl enzyme + AMP (R04863, EC 1.2.1.95). Catalysed by L-2-aminoadipate reductase: LYS2.
8) alpha-Aminoadipoyl-S-acyl enzyme <=> L-2-Aminoadipate 6-semialdehyde. alpha-Aminoadipoyl-S-acyl enzyme + NADPH + H+ <=> L-2-Aminoadipate 6-semialdehyde + Holo-Lys2 + NADP+ (R04390, EC 1.2.1.95). Catalysed by L-2-aminoadipate reductase: LYS2.
9) L-2-Aminoadipate 6-semialdehyde <=> N6-(L-1,3-Dicarboxypropyl)-L-lysine. N6-(L-1,3-Dicarboxypropyl)-L-lysine + NADP+ + H2O <=> L-Glutamate + L-2-Aminoadipate 6-semialdehyde + NADPH + H+ (R02315, EC 1.5.1.10). Catalysed by saccharopine dehydrogenase (NADP+, L-glutamate forming): LYS3 (APUU_40960S).
10) N6-(L-1,3-Dicarboxypropyl)-L-lysine <=> L-Lysine. N6-(L-1,3-Dicarboxypropyl)-L-lysine + NAD+ + H2O <=> L-Lysine + 2-Oxoglutarate + NADH + H+ (R00715, EC 1.5.1.7). Catalysed by saccharopine dehydrogenase (NAD+, L-lysine forming): LYS1_2 (APUU_30693A).

[De novo purine biosynthesis, PRPP + glutamine => IMP (module M00048, complete in this genome)]
1) 5-Phospho-alpha-D-ribose 1-diphosphate + L-Glutamine <=> 5-Phosphoribosylamine. 5-Phosphoribosylamine + Diphosphate + L-Glutamate <=> L-Glutamine + 5-Phospho-alpha-D-ribose 1-diphosphate + H2O (R01072, EC 2.4.2.14). Catalysed by amidophosphoribosyltransferase: ADE4 (APUU_10614S).
2) 5-Phosphoribosylamine <=> 5'-Phosphoribosylglycinamide. ATP + 5-Phosphoribosylamine + Glycine <=> ADP + Orthophosphate + 5'-Phosphoribosylglycinamide (R04144, EC 6.3.4.13). Catalysed by phosphoribosylamine--glycine ligase / phosphoribosylformylglycinamidine cyclo-ligase: APUU_10740S.
3) 5'-Phosphoribosylglycinamide <=> 5'-Phosphoribosyl-N-formylglycinamide. 10-Formyltetrahydrofolate + 5'-Phosphoribosylglycinamide <=> Tetrahydrofolate + 5'-Phosphoribosyl-N-formylglycinamide (R04325, EC 2.1.2.2). Catalysed by phosphoribosylglycinamide formyltransferase: APUU_10943S.
4) 5'-Phosphoribosyl-N-formylglycinamide <=> 2-(Formamido)-N1-(5'-phosphoribosyl)acetamidine. ATP + 5'-Phosphoribosyl-N-formylglycinamide + L-Glutamine + H2O <=> ADP + Orthophosphate + 2-(Formamido)-N1-(5'-phosphoribosyl)acetamidine + L-Glutamate (R04463, EC 6.3.5.3). Catalysed by phosphoribosylformylglycinamidine synthase: APUU_60908A.
5) 2-(Formamido)-N1-(5'-phosphoribosyl)acetamidine <=> Aminoimidazole ribotide. ATP + 2-(Formamido)-N1-(5'-phosphoribosyl)acetamidine <=> ADP + Orthophosphate + Aminoimidazole ribotide (R04208, EC 6.3.3.1). Catalysed by phosphoribosylamine--glycine ligase / phosphoribosylformylglycinamidine cyclo-ligase: APUU_10740S.
6) Aminoimidazole ribotide <=> 5-Carboxyamino-1-(5-phospho-D-ribosyl)imidazole. Reaction R07404. No gene is listed for this step.
7) 5-Carboxyamino-1-(5-phospho-D-ribosyl)imidazole <=> 1-(5-Phospho-D-ribosyl)-5-amino-4-imidazolecarboxylate. Reaction R07405. No gene is listed for this step.
* Alternative to steps 6-7: Aminoimidazole ribotide <=> 1-(5-Phospho-D-ribosyl)-5-amino-4-imidazolecarboxylate. 1-(5-Phospho-D-ribosyl)-5-amino-4-imidazolecarboxylate <=> Aminoimidazole ribotide + CO2 (R04209, EC 4.1.1.21). Catalysed by phosphoribosylaminoimidazole carboxylase: ADE2 (APUU_60252A).
8) 1-(5-Phospho-D-ribosyl)-5-amino-4-imidazolecarboxylate <=> 1-(5'-Phosphoribosyl)-5-amino-4-(N-succinocarboxamide)-imidazole. ATP + 1-(5-Phospho-D-ribosyl)-5-amino-4-imidazolecarboxylate + L-Aspartate <=> ADP + Orthophosphate + 1-(5'-Phosphoribosyl)-5-amino-4-(N-succinocarboxamide)-imidazole (R04591, EC 6.3.2.6). Catalysed by phosphoribosylaminoimidazole-succinocarboxamide synthase: ADE1 (APUU_31161A).
9) 1-(5'-Phosphoribosyl)-5-amino-4-(N-succinocarboxamide)-imidazole <=> 1-(5'-Phosphoribosyl)-5-amino-4-imidazolecarboxamide. 1-(5'-Phosphoribosyl)-5-amino-4-(N-succinocarboxamide)-imidazole <=> Fumarate + 1-(5'-Phosphoribosyl)-5-amino-4-imidazolecarboxamide (R04559, EC 4.3.2.2). Catalysed by adenylosuccinate lyase: ADE13 (APUU_51147A).
10) 1-(5'-Phosphoribosyl)-5-amino-4-imidazolecarboxamide <=> 1-(5'-Phosphoribosyl)-5-formamido-4-imidazolecarboxamide. 10-Formyltetrahydrofolate + 1-(5'-Phosphoribosyl)-5-amino-4-imidazolecarboxamide <=> Tetrahydrofolate + 1-(5'-Phosphoribosyl)-5-formamido-4-imidazolecarboxamide (R04560, EC 2.1.2.3). Catalysed by phosphoribosylaminoimidazolecarboxamide formyltransferase / IMP cyclohydrolase: ADE17 (APUU_70667S).
11) 1-(5'-Phosphoribosyl)-5-formamido-4-imidazolecarboxamide <=> IMP. IMP + H2O <=> 1-(5'-Phosphoribosyl)-5-formamido-4-imidazolecarboxamide (R01127, EC 3.5.4.10). Catalysed by phosphoribosylaminoimidazolecarboxamide formyltransferase / IMP cyclohydrolase: ADE17.

[Glycolysis (Embden-Meyerhof pathway), glucose => pyruvate (module M00001, complete in this genome)]
1) alpha-D-Glucose <=> alpha-D-Glucose 6-phosphate. ATP + alpha-D-Glucose <=> ADP + alpha-D-Glucose 6-phosphate (R01786, EC 2.7.1.1). Catalysed by hexokinase: GLK1 (APUU_10423A), APUU_60503A, APUU_80043S, HXK1 (APUU_80588S).
2) alpha-D-Glucose 6-phosphate <=> D-Fructose 6-phosphate. Reaction R13199 (PGI1), as in step 9 of module M00004.
3) D-Fructose 6-phosphate <=> D-Fructose 1,6-bisphosphate. ATP + D-Fructose 6-phosphate <=> ADP + D-Fructose 1,6-bisphosphate (R00756, EC 2.7.1.11). Catalysed by 6-phosphofructokinase 1: PFK1 (APUU_80934S).
4) D-Fructose 1,6-bisphosphate <=> Glycerone phosphate + D-Glyceraldehyde 3-phosphate (R01068, EC 4.1.2.13). Catalysed by fructose-bisphosphate aldolase, class II: APUU_20676A, APUU_21189S, APUU_22160A, FBA1 (APUU_30689A), APUU_60131A.
5) Glycerone phosphate <=> D-Glyceraldehyde 3-phosphate. D-Glyceraldehyde 3-phosphate <=> Glycerone phosphate (R01015, EC 5.3.1.1). Catalysed by triosephosphate isomerase (TIM): APUU_10927S, TPI1 (APUU_12217S).
6) D-Glyceraldehyde 3-phosphate <=> 3-Phospho-D-glyceroyl phosphate. D-Glyceraldehyde 3-phosphate + Orthophosphate + NAD+ <=> 3-Phospho-D-glyceroyl phosphate + NADH + H+ (R01061, EC 1.2.1.12). Catalysed by glyceraldehyde 3-phosphate dehydrogenase (phosphorylating): APUU_30035A, APUU_41506S.
7) 3-Phospho-D-glyceroyl phosphate <=> 3-Phospho-D-glycerate. ATP + 3-Phospho-D-glycerate <=> ADP + 3-Phospho-D-glyceroyl phosphate (R01512, EC 2.7.2.3). Catalysed by phosphoglycerate kinase: PGK1 (APUU_50490S).
8) 3-Phospho-D-glycerate <=> 2-Phospho-D-glycerate. 2-Phospho-D-glycerate <=> 3-Phospho-D-glycerate (R01518, EC 5.4.2.12). Catalysed by 2,3-bisphosphoglycerate-independent phosphoglycerate mutase: APUU_30469A.
9) 2-Phospho-D-glycerate <=> Phosphoenolpyruvate. 2-Phospho-D-glycerate <=> Phosphoenolpyruvate + H2O (R00658, EC 4.2.1.11). Catalysed by enolase 1/2/3: APUU_11694S, APUU_41128A.
10) Phosphoenolpyruvate <=> Pyruvate. ATP + Pyruvate <=> ADP + Phosphoenolpyruvate (R00200, EC 2.7.1.40). Catalysed by pyruvate kinase: PYK1 (APUU_41364S).

[Leucine degradation, leucine => acetoacetate + acetyl-CoA (module M00036, complete in this genome)]
1) L-Leucine <=> 4-Methyl-2-oxopentanoate. L-Leucine + 2-Oxoglutarate <=> 4-Methyl-2-oxopentanoate + L-Glutamate (R01090, EC 2.6.1.42). Catalysed by branched-chain amino acid aminotransferase: APUU_10995S, APUU_11709S, APUU_20320S, BAT1.
2) 4-Methyl-2-oxopentanoate + Enzyme N6-(lipoyl)lysine => [Dihydrolipoyllysine-residue (2-methylpropanoyl)transferase] S-(3-methylbutanoyl)dihydrolipoyllysine. 4-Methyl-2-oxopentanoate + Thiamin diphosphate <=> 3-Methyl-1-hydroxybutyl-ThPP + CO2 (R07601, EC 1.2.4.4). Catalysed by 2-oxoisovalerate dehydrogenase E1 component subunit alpha: APUU_21387A, APUU_40124S; 2-oxoisovalerate dehydrogenase E1 component subunit beta: APUU_40125A, APUU_61006S. Then: 3-Methyl-1-hydroxybutyl-ThPP + Enzyme N6-(lipoyl)lysine <=> [Dihydrolipoyllysine-residue (2-methylpropanoyl)transferase] S-(3-methylbutanoyl)dihydrolipoyllysine + Thiamin diphosphate (R07602, EC 1.2.4.4). Catalysed by 2-oxoisovalerate dehydrogenase E1 component subunit alpha: APUU_21387A, APUU_40124S; 2-oxoisovalerate dehydrogenase E1 component subunit beta: APUU_40125A, APUU_61006S.
3) [Dihydrolipoyllysine-residue (2-methylpropanoyl)transferase] S-(3-methylbutanoyl)dihydrolipoyllysine <=> 3-Methylbutanoyl-CoA + Enzyme N6-(dihydrolipoyl)lysine. 3-Methylbutanoyl-CoA + Enzyme N6-(dihydrolipoyl)lysine <=> CoA + [Dihydrolipoyllysine-residue (2-methylpropanoyl)transferase] S-(3-methylbutanoyl)dihydrolipoyllysine (R04097, EC 2.3.1.168). Catalysed by 2-oxoisovalerate dehydrogenase E2 component (dihydrolipoyl transacylase): APUU_40123A, APUU_60234A.
4) Enzyme N6-(dihydrolipoyl)lysine <=> Enzyme N6-(lipoyl)lysine. Reaction R07618 (LPD1), as in step 6 of module M00009.
5) From the product of step 3: 3-Methylbutanoyl-CoA <=> 3-Methylcrotonyl-CoA. 3-Methylbutanoyl-CoA + FAD <=> 3-Methylcrotonyl-CoA + FADH2 (R04095, EC 1.3.8.4, 1.3.8.7). Catalysed by acyl-CoA dehydrogenase: APUU_10683S, APUU_20583A, APUU_70121S; isovaleryl-CoA dehydrogenase: APUU_70977S.
6) 3-Methylcrotonyl-CoA <=> 3-Methylglutaconyl-CoA. ATP + 3-Methylcrotonyl-CoA + HCO3- <=> ADP + Orthophosphate + 3-Methylglutaconyl-CoA (R04138, EC 6.4.1.4). Catalysed by 3-methylcrotonyl-CoA carboxylase alpha subunit: APUU_70979S; 3-methylcrotonyl-CoA carboxylase beta subunit: MCCC2 (APUU_70976A).
7) 3-Methylglutaconyl-CoA <=> (S)-3-Hydroxy-3-methylglutaryl-CoA. (S)-3-Hydroxy-3-methylglutaryl-CoA <=> 3-Methylglutaconyl-CoA + H2O (R02085, EC 4.2.1.18). Catalysed by methylglutaconyl-CoA hydratase: APUU_30662S.
8) (S)-3-Hydroxy-3-methylglutaryl-CoA <=> Acetoacetate. (S)-3-Hydroxy-3-methylglutaryl-CoA <=> Acetyl-CoA + Acetoacetate (R01360, EC 4.1.3.4). Catalysed by hydroxymethylglutaryl-CoA lyase: APUU_51198S.

[Methionine biosynthesis, aspartate => homoserine => methionine (module M00017, complete in this genome)]
1) L-Aspartate <=> 4-Phospho-L-aspartate. ATP + L-Aspartate <=> ADP + 4-Phospho-L-aspartate (R00480, EC 2.7.2.4). Catalysed by aspartate kinase: HOM3 (APUU_70440A).
2) 4-Phospho-L-aspartate <=> L-Aspartate 4-semialdehyde. L-Aspartate 4-semialdehyde + Orthophosphate + NADP+ <=> 4-Phospho-L-aspartate + NADPH + H+ (R02291, EC 1.2.1.11). Catalysed by aspartate-semialdehyde dehydrogenase: APUU_31099A.
3) L-Aspartate 4-semialdehyde <=> L-Homoserine. L-Homoserine + NAD+ <=> L-Aspartate 4-semialdehyde + NADH + H+ (R01773, EC 1.1.1.3). Catalysed by homoserine dehydrogenase: APUU_30679S, APUU_60860A. Alternatively: L-Homoserine + NADP+ <=> L-Aspartate 4-semialdehyde + NADPH + H+ (R01775, EC 1.1.1.3). Catalysed by homoserine dehydrogenase: APUU_30679S, APUU_60860A.
4) L-Homoserine <=> O-Succinyl-L-homoserine. Succinyl-CoA + L-Homoserine <=> CoA + O-Succinyl-L-homoserine (R01777, EC 2.3.1.46). Catalysed by homoserine O-acetyltransferase/O-succinyltransferase: MET2 (APUU_20541A), APUU_61144A.
5) O-Succinyl-L-homoserine <=> L-Cystathionine. O-Succinyl-L-homoserine + L-Cysteine <=> L-Cystathionine + Succinate (R03260, EC 2.5.1.48). Catalysed by cystathionine gamma-synthase: APUU_10331S, APUU_31498S.
6) From the product of step 3: L-Homoserine <=> O-Phospho-L-homoserine. ATP + L-Homoserine <=> ADP + O-Phospho-L-homoserine (R01771, EC 2.7.1.39). Catalysed by homoserine kinase: THR1 (APUU_70421S).
7) O-Phospho-L-homoserine <=> L-Cystathionine. Reaction R13363. No gene is listed for this step.
8) L-Cystathionine <=> L-Homocysteine. L-Cystathionine + H2O <=> L-Homocysteine + Ammonia + Pyruvate (R01286, EC 4.4.1.13). Catalysed by cysteine-S-conjugate beta-lyase: STR3 (APUU_80719S).
9) L-Homocysteine <=> L-Methionine. 5-Methyltetrahydropteroyltri-L-glutamate + L-Homocysteine <=> Tetrahydropteroyltri-L-glutamate + L-Methionine (R04405, EC 2.1.1.14). Catalysed by 5-methyltetrahydropteroyltriglutamate--homocysteine methyltransferase: MET6 (APUU_70632A).

[Deoxyribonucleotide biosynthesis, ADP/GDP/CDP/UDP => dATP/dGTP/dCTP/dUTP (module M00053, complete in this genome)]
1) ADP <=> dADP. dADP + Thioredoxin disulfide + H2O <=> Thioredoxin + ADP (R02017, EC 1.17.4.1). Catalysed by ribonucleoside-diphosphate reductase subunit M1: RNR1 (APUU_70566A); ribonucleoside-diphosphate reductase subunit M2: RNR2 (APUU_12097A).
2) dADP <=> dATP. ATP + dADP <=> ADP + dATP (R01137, EC 2.7.4.6). Catalysed by nucleoside-diphosphate kinase: NDK1 (APUU_60643S).
3) New starting compound: GDP <=> dGDP. dGDP + Thioredoxin disulfide + H2O <=> GDP + Thioredoxin (R02019, EC 1.17.4.1). Catalysed by ribonucleoside-diphosphate reductase subunit M1: RNR1; ribonucleoside-diphosphate reductase subunit M2: RNR2.
4) dGDP <=> dGTP. ATP + dGDP <=> ADP + dGTP (R01857, EC 2.7.4.6). Catalysed by nucleoside-diphosphate kinase: NDK1.
5) New starting compound: CDP <=> dCDP. dCDP + Thioredoxin disulfide + H2O <=> Thioredoxin + CDP (R02024, EC 1.17.4.1). Catalysed by ribonucleoside-diphosphate reductase subunit M1: RNR1; ribonucleoside-diphosphate reductase subunit M2: RNR2.
6) dCDP <=> dCTP. ATP + dCDP <=> ADP + dCTP (R02326, EC 2.7.4.6). Catalysed by nucleoside-diphosphate kinase: NDK1.
7) New starting compound: UDP <=> dUDP. dUDP + Thioredoxin disulfide + H2O <=> Thioredoxin + UDP (R02018, EC 1.17.4.1). Catalysed by ribonucleoside-diphosphate reductase subunit M1: RNR1; ribonucleoside-diphosphate reductase subunit M2: RNR2.
8) dUDP <=> dUTP. ATP + dUDP <=> ADP + dUTP (R02331, EC 2.7.4.6). Catalysed by nucleoside-diphosphate kinase: NDK1.

[Gluconeogenesis, oxaloacetate => fructose-6P (module M00003, complete in this genome)]
1) Oxaloacetate <=> Phosphoenolpyruvate. ATP + Oxaloacetate <=> ADP + Phosphoenolpyruvate + CO2 (R00341, EC 4.1.1.49). Catalysed by phosphoenolpyruvate carboxykinase (ATP): PCK1 (APUU_21144S).
2) Phosphoenolpyruvate <=> 2-Phospho-D-glycerate. Reaction R00658 (APUU_11694S, APUU_41128A), as in step 9 of module M00001.
3) 2-Phospho-D-glycerate <=> 3-Phospho-D-glycerate. Reaction R01518 (APUU_30469A), as in step 8 of module M00001.
4) 3-Phospho-D-glycerate <=> 3-Phospho-D-glyceroyl phosphate. Reaction R01512 (PGK1), as in step 7 of module M00001.
5) 3-Phospho-D-glyceroyl phosphate <=> D-Glyceraldehyde 3-phosphate. Reaction R01061 (APUU_30035A, APUU_41506S), as in step 6 of module M00001.
6) D-Glyceraldehyde 3-phosphate <=> Glycerone phosphate. Reaction R01015 (APUU_10927S, TPI1), as in step 5 of module M00001.
7) Glycerone phosphate + D-Glyceraldehyde 3-phosphate <=> D-Fructose 1,6-bisphosphate. Reaction R01068 (APUU_20676A, APUU_21189S, APUU_22160A, FBA1, APUU_60131A), as in step 4 of module M00001.
8) D-Fructose 1,6-bisphosphate <=> D-Fructose 6-phosphate. D-Fructose 1,6-bisphosphate + H2O <=> D-Fructose 6-phosphate + Orthophosphate (R00762, EC 3.1.3.11). Catalysed by fructose-1,6-bisphosphatase I: FBP1 (APUU_40965S).

[Adenine ribonucleotide degradation, AMP => Urate (module M00958, complete in this genome)]
1) AMP <=> IMP. AMP + H2O <=> IMP + Ammonia (R00181, EC 3.5.4.6). Catalysed by AMP deaminase: AMD1 (APUU_21834A).
2) IMP <=> Inosine. IMP + H2O <=> Inosine + Orthophosphate (R01126, EC 3.1.3.99, 3.1.3.-). Catalysed by IMP and pyridine-specific 5'-nucleotidase: ISN1 (APUU_80935A).
3) From the substrate of step 1: AMP <=> Adenosine. Reaction R00183. No gene is listed for this step.
4) Adenosine <=> Inosine. Adenosine + H2O <=> Inosine + Ammonia (R01560, EC 3.5.4.4). Catalysed by adenosine deaminase CECR1: APUU_30302A, APUU_40827A.
5) Inosine <=> Hypoxanthine. Inosine + Orthophosphate <=> Hypoxanthine + alpha-D-Ribose 1-phosphate (R01863, EC 2.4.2.1). Catalysed by purine-nucleoside phosphorylase: APUU_10798A.
6) Hypoxanthine <=> Xanthine. Hypoxanthine + NAD+ + H2O <=> Xanthine + NADH + H+ (R01768, EC 1.17.1.4). Catalysed by xanthine dehydrogenase/oxidase: APUU_31650S, APUU_40979S. Alternatively: Hypoxanthine + Oxygen + H2O <=> Xanthine + Hydrogen peroxide (R01769, EC 1.17.3.2). Catalysed by xanthine dehydrogenase/oxidase: APUU_31650S, APUU_40979S.
7) Xanthine <=> Urate. Xanthine + NAD+ + H2O <=> Urate + NADH + H+ (R02103, EC 1.17.1.4). Catalysed by xanthine dehydrogenase/oxidase: APUU_31650S, APUU_40979S. Alternatively: Xanthine + H2O + Oxygen <=> Urate + Hydrogen peroxide (R02107, EC 1.17.3.2). Catalysed by xanthine dehydrogenase/oxidase: APUU_31650S, APUU_40979S.

[Shikimate pathway, phosphoenolpyruvate + erythrose-4P => chorismate (module M00022, complete in this genome)]
1) Phosphoenolpyruvate + D-Erythrose 4-phosphate <=> 2-Dehydro-3-deoxy-D-arabino-heptonate 7-phosphate. Phosphoenolpyruvate + D-Erythrose 4-phosphate + H2O <=> 2-Dehydro-3-deoxy-D-arabino-heptonate 7-phosphate + Orthophosphate (R01826, EC 2.5.1.54). Catalysed by 3-deoxy-7-phosphoheptulonate synthase: AMT16 (APUU_11745S), ARO8_1 (APUU_21449S), ARO4 (APUU_41081S).
2) 2-Dehydro-3-deoxy-D-arabino-heptonate 7-phosphate <=> 3-Dehydroquinate. 2-Dehydro-3-deoxy-D-arabino-heptonate 7-phosphate <=> 3-Dehydroquinate + Orthophosphate (R03083, EC 4.2.3.4). Catalysed by pentafunctional AROM polypeptide: APUU_11303A.
3) 3-Dehydroquinate <=> 3-Dehydroshikimate. 3-Dehydroquinate <=> 3-Dehydroshikimate + H2O (R03084, EC 4.2.1.10). Catalysed by 3-dehydroquinate dehydratase I: APUU_70527A; 3-dehydroquinate dehydratase II: APUU_50619S; pentafunctional AROM polypeptide: APUU_11303A.
4) 3-Dehydroshikimate <=> Shikimate. Shikimate + NADP+ <=> 3-Dehydroshikimate + NADPH + H+ (R02413, EC 1.1.1.25). Catalysed by pentafunctional AROM polypeptide: APUU_11303A.
5) Shikimate <=> Shikimate 3-phosphate. ATP + Shikimate <=> ADP + Shikimate 3-phosphate (R02412, EC 2.7.1.71). Catalysed by pentafunctional AROM polypeptide: APUU_11303A.
6) Shikimate 3-phosphate <=> 5-O-(1-Carboxyvinyl)-3-phosphoshikimate. Phosphoenolpyruvate + Shikimate 3-phosphate <=> Orthophosphate + 5-O-(1-Carboxyvinyl)-3-phosphoshikimate (R03460, EC 2.5.1.19). Catalysed by pentafunctional AROM polypeptide: APUU_11303A.
7) 5-O-(1-Carboxyvinyl)-3-phosphoshikimate <=> Chorismate. 5-O-(1-Carboxyvinyl)-3-phosphoshikimate <=> Chorismate + Orthophosphate (R01714, EC 4.2.3.5). Catalysed by chorismate synthase: ARO2 (APUU_41112A).

[Ubiquinone biosynthesis, eukaryotes, 4-hydroxybenzoate + polyprenyl-PP => ubiquinone (module M00128, complete in this genome)]
1) 4-Hydroxybenzoate + all-trans-Polyprenyl diphosphate <=> 4-Hydroxy-3-polyprenylbenzoate. all-trans-Polyprenyl diphosphate + 4-Hydroxybenzoate <=> 4-Hydroxy-3-polyprenylbenzoate + Diphosphate (R05000, EC 2.5.1.39). Catalysed by 4-hydroxybenzoate polyprenyltransferase: COQ2 (APUU_70470A).
2) 4-Hydroxy-3-polyprenylbenzoate <=> 3,4-Dihydroxy-5-polyprenylbenzoate. 4-Hydroxy-3-polyprenylbenzoate + 2 Reduced [2Fe-2S] ferredoxin + Oxygen + 2 H+ <=> 3,4-Dihydroxy-5-polyprenylbenzoate + 2 Oxidized [2Fe-2S] ferredoxin + H2O (R08770, EC 1.14.15.45). Catalysed by 4-hydroxy-3-polyprenylbenzoate 5-hydroxylase / 2-methoxy-6-polyprenylphenol 4-hydroxylase: COQ6 (APUU_60287A).
3) 3,4-Dihydroxy-5-polyprenylbenzoate <=> 3-Methoxy-4-hydroxy-5-polyprenylbenzoate. 3,4-Dihydroxy-5-polyprenylbenzoate + S-Adenosyl-L-methionine <=> 3-Methoxy-4-hydroxy-5-polyprenylbenzoate + S-Adenosyl-L-homocysteine (R08771, EC 2.1.1.114). Catalysed by polyprenyldihydroxybenzoate methyltransferase / 3-demethylubiquinol 3-O-methyltransferase: COQ3 (APUU_21053A).
4) 3-Methoxy-4-hydroxy-5-polyprenylbenzoate <=> 2-Polyprenyl-6-methoxyphenol. 3-Methoxy-4-hydroxy-5-polyprenylbenzoate <=> 2-Polyprenyl-6-methoxyphenol + CO2 (R08772, EC 4.1.1.130). Catalysed by 4-hydroxy-3-methoxy-5-polyprenylbenzoate decarboxylase: COQ4 (APUU_31140A).
5) 2-Polyprenyl-6-methoxyphenol <=> 2-Methoxy-6-all-trans-polyprenyl-1,4-benzoquinol. 2-Polyprenyl-6-methoxyphenol + 2 Reduced [2Fe-2S] ferredoxin + Oxygen + 2 H+ <=> 2-Methoxy-6-all-trans-polyprenyl-1,4-benzoquinol + 2 Oxidized [2Fe-2S] ferredoxin + H2O (R13426, EC 1.14.15.46). Catalysed by 4-hydroxy-3-polyprenylbenzoate 5-hydroxylase / 2-methoxy-6-polyprenylphenol 4-hydroxylase: COQ6.
6) 2-Methoxy-6-all-trans-polyprenyl-1,4-benzoquinol <=> 5-Methoxy-2-methyl-3-(all-trans-polyprenyl)benzene-1,4-diol. S-Adenosyl-L-methionine + 2-Methoxy-6-all-trans-polyprenyl-1,4-benzoquinol <=> S-Adenosyl-L-homocysteine + 5-Methoxy-2-methyl-3-(all-trans-polyprenyl)benzene-1,4-diol (R09737, EC 2.1.1.201). Catalysed by 2-methoxy-6-polyprenyl-1,4-benzoquinol methylase: COQ5 (APUU_21370A).
7) 5-Methoxy-2-methyl-3-(all-trans-polyprenyl)benzene-1,4-diol => 2-Polyprenyl-3-methyl-6-methoxy-1,4-benzoquinone. Reaction R13456. No gene is listed for this step.
8) 2-Polyprenyl-3-methyl-6-methoxy-1,4-benzoquinone <=> 2-Polyprenyl-3-methyl-5-hydroxy-6-methoxy-1,4-benzoquinone. 2-Polyprenyl-3-methyl-6-methoxy-1,4-benzoquinone + NADH + Oxygen <=> 2-Polyprenyl-3-methyl-5-hydroxy-6-methoxy-1,4-benzoquinone + NAD+ + H2O (R13408, EC 1.14.13.253). Catalysed by 3-demethoxyubiquinone 3-hydroxylase (NADH): APUU_70773A.
9) 2-Polyprenyl-3-methyl-5-hydroxy-6-methoxy-1,4-benzoquinone <=> Ubiquinone. 2-Polyprenyl-3-methyl-5-hydroxy-6-methoxy-1,4-benzoquinone + S-Adenosyl-L-methionine <=> Ubiquinone + S-Adenosyl-L-homocysteine (R08781, EC 2.1.1.64). Catalysed by polyprenyldihydroxybenzoate methyltransferase / 3-demethylubiquinol 3-O-methyltransferase: COQ3.

[C5 isoprenoid biosynthesis, mevalonate pathway (module M00095, complete in this genome)]
1) Acetyl-CoA <=> Acetoacetyl-CoA. Reaction R00238 (ERG10, APUU_60416A, APUU_40343A, POT1, APUU_41078A), as in step 28 of module M00087.
2) Acetoacetyl-CoA + Acetyl-CoA <=> (S)-3-Hydroxy-3-methylglutaryl-CoA. (S)-3-Hydroxy-3-methylglutaryl-CoA + CoA <=> Acetyl-CoA + H2O + Acetoacetyl-CoA (R01978, EC 2.3.3.10). Catalysed by hydroxymethylglutaryl-CoA synthase: ERG13 (APUU_30936S).
3) (S)-3-Hydroxy-3-methylglutaryl-CoA <=> (R)-Mevalonate. (R)-Mevalonate + CoA + 2 NADP+ <=> (S)-3-Hydroxy-3-methylglutaryl-CoA + 2 NADPH + 2 H+ (R02082, EC 1.1.1.34). Catalysed by hydroxymethylglutaryl-CoA reductase (NADPH): HMG1_1 (APUU_20079S), HMG1_2 (APUU_40582S).
4) (R)-Mevalonate <=> (R)-5-Phosphomevalonate. ATP + (R)-Mevalonate <=> ADP + (R)-5-Phosphomevalonate (R02245, EC 2.7.1.36). Catalysed by mevalonate kinase: ERG12 (APUU_40528A).
5) (R)-5-Phosphomevalonate <=> (R)-5-Diphosphomevalonate. ATP + (R)-5-Phosphomevalonate <=> ADP + (R)-5-Diphosphomevalonate (R03245, EC 2.7.4.2). Catalysed by phosphomevalonate kinase: ERG8 (APUU_20650S).
6) (R)-5-Diphosphomevalonate <=> Isopentenyl diphosphate. ATP + (R)-5-Diphosphomevalonate <=> ADP + Orthophosphate + Isopentenyl diphosphate + CO2 (R01121, EC 4.1.1.33). Catalysed by diphosphomevalonate decarboxylase: MVD1 (APUU_70609S).
7) Isopentenyl diphosphate <=> Dimethylallyl diphosphate (R01123, EC 5.3.3.2). Catalysed by isopentenyl-diphosphate Delta-isomerase: IDI1 (APUU_11506A).

[Tryptophan biosynthesis, chorismate => tryptophan (module M00023, complete in this genome)]
1) Chorismate <=> Anthranilate. Chorismate + Ammonia <=> Anthranilate + Pyruvate + H2O (R00985, EC 4.1.3.27). Catalysed by anthranilate synthase component I: TRP2 (APUU_40756A); anthranilate synthase / indole-3-glycerol phosphate synthase / phosphoribosylanthranilate isomerase: TRP1 (APUU_11378S). Alternatively: Chorismate + L-Glutamine <=> Anthranilate + Pyruvate + L-Glutamate (R00986, EC 4.1.3.27). Catalysed by anthranilate synthase component I: TRP2; anthranilate synthase / indole-3-glycerol phosphate synthase / phosphoribosylanthranilate isomerase: TRP1.
2) Anthranilate <=> N-(5-Phospho-D-ribosyl)anthranilate. N-(5-Phospho-D-ribosyl)anthranilate + Diphosphate <=> Anthranilate + 5-Phospho-alpha-D-ribose 1-diphosphate (R01073, EC 2.4.2.18). Catalysed by anthranilate phosphoribosyltransferase: TRP4 (APUU_60239S).
3) N-(5-Phospho-D-ribosyl)anthranilate <=> 1-(2-Carboxyphenylamino)-1-deoxy-D-ribulose 5-phosphate (R03509, EC 5.3.1.24). Catalysed by anthranilate synthase / indole-3-glycerol phosphate synthase / phosphoribosylanthranilate isomerase: TRP1.
4) 1-(2-Carboxyphenylamino)-1-deoxy-D-ribulose 5-phosphate <=> Indoleglycerol phosphate. 1-(2-Carboxyphenylamino)-1-deoxy-D-ribulose 5-phosphate <=> Indoleglycerol phosphate + CO2 + H2O (R03508, EC 4.1.1.48). Catalysed by anthranilate synthase / indole-3-glycerol phosphate synthase / phosphoribosylanthranilate isomerase: TRP1.
5) Indoleglycerol phosphate <=> L-Tryptophan. L-Serine + Indoleglycerol phosphate <=> L-Tryptophan + D-Glyceraldehyde 3-phosphate + H2O (R02722, EC 4.2.1.20). Catalysed by tryptophan synthase: APUU_40792A, TRP5 (APUU_51259A).

[Ornithine biosynthesis, glutamate => ornithine (module M00028, complete in this genome)]
1) L-Glutamate <=> N-Acetyl-L-glutamate. Acetyl-CoA + L-Glutamate <=> CoA + N-Acetyl-L-glutamate (R00259, EC 2.3.1.1). Catalysed by amino-acid N-acetyltransferase: ARG2 (APUU_10878S); glutamate N-acetyltransferase / amino-acid N-acetyltransferase: APUU_80155S.
2) N-Acetyl-L-glutamate <=> N-Acetyl-L-glutamate 5-phosphate. ATP + N-Acetyl-L-glutamate <=> ADP + N-Acetyl-L-glutamate 5-phosphate (R02649, EC 2.7.2.8). Catalysed by N-acetyl-gamma-glutamyl-phosphate reductase / acetylglutamate kinase: ARG6 (APUU_10581S).
3) N-Acetyl-L-glutamate 5-phosphate <=> N-Acetyl-L-glutamate 5-semialdehyde. N-Acetyl-L-glutamate 5-semialdehyde + Orthophosphate + NADP+ <=> N-Acetyl-L-glutamate 5-phosphate + NADPH + H+ (R03443, EC 1.2.1.38). Catalysed by N-acetyl-gamma-glutamyl-phosphate reductase / acetylglutamate kinase: ARG6.
4) N-Acetyl-L-glutamate 5-semialdehyde <=> N-Acetylornithine. N-Acetylornithine + 2-Oxoglutarate <=> N-Acetyl-L-glutamate 5-semialdehyde + L-Glutamate (R02283, EC 2.6.1.11). Catalysed by acetylornithine aminotransferase: ARG8 (APUU_50608S).
5) N-Acetylornithine <=> L-Ornithine. N-Acetylornithine + H2O <=> Acetate + L-Ornithine (R00669, EC 3.5.1.16). Catalysed by acetylornithine deacetylase: APUU_41131A. Alternatively: N-Acetylornithine + L-Glutamate <=> L-Ornithine + N-Acetyl-L-glutamate (R02282, EC 2.3.1.35). Catalysed by glutamate N-acetyltransferase / amino-acid N-acetyltransferase: APUU_80155S.

[De novo pyrimidine biosynthesis, glutamine (+ PRPP) => UMP (module M00051, complete in this genome)]
1) L-Glutamine <=> Carbamoyl phosphate. 2 ATP + L-Glutamine + HCO3- + H2O <=> 2 ADP + Orthophosphate + L-Glutamate + Carbamoyl phosphate (R00575, EC 6.3.5.5). Catalysed by carbamoyl-phosphate synthase large subunit: CPA2 (APUU_11044A); carbamoyl-phosphate synthase small subunit: CPA1_2 (APUU_20557S); carbamoyl-phosphate synthase / aspartate carbamoyltransferase: APUU_11522S.
2) Carbamoyl phosphate <=> N-Carbamoyl-L-aspartate. Carbamoyl phosphate + L-Aspartate <=> Orthophosphate + N-Carbamoyl-L-aspartate (R01397, EC 2.1.3.2). Catalysed by carbamoyl-phosphate synthase / aspartate carbamoyltransferase: APUU_11522S.
3) N-Carbamoyl-L-aspartate <=> (S)-Dihydroorotate. (S)-Dihydroorotate + H2O <=> N-Carbamoyl-L-aspartate (R01993, EC 3.5.2.3). Catalysed by dihydroorotase: APUU_50825S.
4) (S)-Dihydroorotate <=> Orotate. (S)-Dihydroorotate + Quinone <=> Orotate + Hydroquinone (R01868, EC 1.3.5.2). Catalysed by dihydroorotate dehydrogenase: URA9 (APUU_10928A).
5) Orotate + 5-Phospho-alpha-D-ribose 1-diphosphate <=> Orotidine 5'-phosphate. Orotidine 5'-phosphate + Diphosphate <=> Orotate + 5-Phospho-alpha-D-ribose 1-diphosphate (R01870, EC 2.4.2.10). Catalysed by orotate phosphoribosyltransferase: URA5 (APUU_10898S).
6) Orotidine 5'-phosphate <=> UMP. Orotidine 5'-phosphate <=> UMP + CO2 (R00965, EC 4.1.1.23). Catalysed by orotidine-5'-phosphate decarboxylase: URA3 (APUU_51087A).

[Tyrosine degradation, tyrosine => homogentisate (module M00044, complete in this genome)]
1) L-Tyrosine <=> 3-(4-Hydroxyphenyl)pyruvate. L-Tyrosine + 2-Oxoglutarate <=> 3-(4-Hydroxyphenyl)pyruvate + L-Glutamate (R00734, EC 2.6.1.1, 2.6.1.5, 2.6.1.57, 2.6.1.9). Catalysed by histidinol-phosphate aminotransferase: HIS5; aromatic amino acid aminotransferase I / 2-aminoadipate transaminase: ARO8_2; aspartate aminotransferase, cytoplasmic: AAT2_1 (APUU_10370S), APUU_10448S, AAT2_2 (APUU_11137A), APUU_22140S; aspartate aminotransferase, mitochondrial: GOT2 (APUU_21059A); bifunctional aspartate aminotransferase and glutamate/aspartate-prephenate aminotransferase: APUU_20113A. Alternatively: L-Tyrosine + H2O + Oxygen <=> 3-(4-Hydroxyphenyl)pyruvate + Ammonia + Hydrogen peroxide (R00729, EC 1.4.3.2). Catalysed by L-amino-acid oxidase: APUU_20711A, APUU_21287A.
2) 3-(4-Hydroxyphenyl)pyruvate <=> Homogentisate. 3-(4-Hydroxyphenyl)pyruvate + Oxygen <=> Homogentisate + CO2 (R02521, EC 1.13.11.27). Catalysed by 4-hydroxyphenylpyruvate dioxygenase: APUU_21175A, APUU_30022A, APUU_30051A.
3) Homogentisate <=> 4-Maleylacetoacetate. Homogentisate + Oxygen <=> 4-Maleylacetoacetate (R02519, EC 1.13.11.5). Catalysed by homogentisate 1,2-dioxygenase: APUU_21177A, APUU_40341A, APUU_51366S.
4) 4-Maleylacetoacetate <=> 4-Fumarylacetoacetate (R03181, EC 5.2.1.2). Catalysed by maleylacetoacetate isomerase: APUU_21179A.
5) 4-Fumarylacetoacetate <=> Acetoacetate + Fumarate. Acetoacetate + Fumarate <=> 4-Fumarylacetoacetate + H2O (R01364, EC 3.7.1.2). Catalysed by fumarylacetoacetase: APUU_21178S, APUU_22122A, APUU_60919A.

[Glyoxylate cycle (module M00012, complete in this genome)]
1) Acetyl-CoA + Oxaloacetate <=> Citrate. Reaction R00351 (CIT1, APUU_80349S, APUU_10599S), as in step 1 of module M00009.
2) Citrate <=> cis-Aconitate. Reaction R01325 (APUU_10081S, ACO1_2), as in step 2 of module M00009.
3) cis-Aconitate <=> Isocitrate. Reaction R01900 (APUU_10081S, ACO1_2), as in step 2 of module M00009.
4) Isocitrate <=> Glyoxylate. Isocitrate <=> Succinate + Glyoxylate (R00479, EC 4.1.3.1). Catalysed by isocitrate/methylisocitrate lyase: APUU_10566S, ICL1 (APUU_41003A).
5) Acetyl-CoA + Glyoxylate <=> (S)-Malate. (S)-Malate + CoA <=> Acetyl-CoA + H2O + Glyoxylate (R00472, EC 2.3.3.9). Catalysed by malate synthase: APUU_10592A.
6) (S)-Malate <=> Oxaloacetate. Reaction R00342 (APUU_10788S, MDH1), as in step 10 of module M00009.

[Malonate semialdehyde pathway, propanoyl-CoA => acetyl-CoA (module M00013, complete in this genome)]
1) Propanoyl-CoA <=> Propenoyl-CoA. Propanoyl-CoA + Oxygen <=> Propenoyl-CoA + Hydrogen peroxide (R12356, EC 1.3.3.6). Catalysed by acyl-CoA oxidase: POX1.
2) Propenoyl-CoA <=> 3-Hydroxypropionyl-CoA. 3-Hydroxypropionyl-CoA <=> Propenoyl-CoA + H2O (R03045, EC 4.2.1.17, 4.2.1.-). Catalysed by enoyl-CoA hydratase: APUU_10312S, ECHS1; multifunctional beta-oxidation protein: FOX2 (APUU_80727A).
